ethylene glycol biosynthesis (engineered) in an organism or community that the file does not name
Subsystem of B_thetaiotaomicron_VPI5482 (cumbof/muODE), a genome-scale metabolic model of an organism or community that the file does not name. It holds 5 reactions and 4 genes.

reaction | equation | compartment | EC | gene rule | PMID
Ethanol:NADP+ oxidoreductase | NADP + Ethanol <-> H+ + NADPH + Acetaldehyde | cytosol | 1.1.1.2 | NC_004663_1_2733 or NC_004663_1_3869 or NC_004663_1_544 | -
Glycerol:NADP+ oxidoreductase | NADP + Glycerol <-> H+ + NADPH + D-Glyceraldehyde | cytosol | 1.1.1.21 | NC_004663_1_1419 or NC_004663_1_2733 or NC_004663_1_3869 or NC_004663_1_544 | -
(R)-Mevalonate:NADP+ oxidoreductase | NADPH + Mevaldate -> NADP + Mevalonic acid | cytosol | 1.1.1.2 | NC_004663_1_2733 or NC_004663_1_3869 or NC_004663_1_544 | -
indole-3-ethanol:NADP+ oxidoreductase | NADP + Tryptophol <-> H+ + NADPH + Indoleacetaldehyde | cytosol | 1.1.1.2 | NC_004663_1_2733 or NC_004663_1_3869 or NC_004663_1_544 | -
6-Hydroxyhexanoate:NADP+ oxidoreductase | NADP + 6-Hydroxyhexanoate <-> H+ + NADPH + 6-Oxohexanoate | cytosol | 1.1.1.2 | NC_004663_1_2733 or NC_004663_1_3869 or NC_004663_1_544 | -

Genes: NC_004663_1_2733, NC_004663_1_3869, NC_004663_1_544, NC_004663_1_1419